Path2Models BMID000000142373: Nicotinate and nicotinamide metabolism
Organism: Zymomonas mobilis subsp. mobilis ATCC 29191
13 reactions and 7 genes.
The model assigns no subsystems; reactions are grouped by the KEGG pathway of their KEGG reaction, so a group may be only a fragment of its pathway. Arrows are two-way because the pipeline did not curate directions.

1. L-aspartate:oxygen oxidoreductase, EC 1.4.3.16
   H(+) + hydrogen peroxide + Iminoaspartate <-> dioxygen + L-aspartate(1-)  (intracellular)
   Genes: ZZ6_1061
   KEGG R00481

2. L-aspartate:NADP+ oxidoreductase (deaminating), EC 1.4.1.21
   H(+) + H(+) + Iminoaspartate + NADPH <-> L-aspartate(1-) + NADP(+)  (intracellular)
   Genes: ZZ6_1061
   KEGG R07407

3. L-aspartate:NAD+ oxidoreductase (deaminating), EC 1.4.1.21
   H(+) + H(+) + NADH(2-) + Iminoaspartate <-> L-aspartate(1-) + NAD(+)  (intracellular)
   Genes: ZZ6_1061
   KEGG R07410

4. deamido-NAD+:ammonia ligase (AMP-forming), EC 6.3.1.5, 6.3.5.1
   H(+) + diphosphate(3-) + AMP + NAD(+) <-> NH4(+) + ATP + deamido-NAD(2-)  (intracellular)
   Genes: ZZ6_0401
   KEGG R00189

5. ATP:nicotinamide-nucleotide adenylyltransferase, EC 2.7.7.1, 2.7.7.18
   H(+) + nicotinate beta-D-ribonucleotide + ATP <-> diphosphate(3-) + deamido-NAD(2-)  (intracellular)
   Genes: ZZ6_1453
   KEGG R03005

6. Deamido-NAD+:L-glutamine amido-ligase (AMP-forming), EC 6.3.1.5, 6.3.5.1
   H2O + ATP + deamido-NAD(2-) + L-glutamine zwitterion <-> H(+) + diphosphate(3-) + AMP + NAD(+) + L-glutamate  (intracellular)
   Genes: ZZ6_0401
   KEGG R00257

7. ATP:nicotinamide-nucleotide adenylyltransferase, EC 2.7.7.1, 2.7.7.18
   H(+) + ATP + beta-nicotinamide D-ribonucleotide <-> diphosphate(3-) + NAD(+)  (intracellular)
   Genes: ZZ6_1453
   KEGG R00137

8. ATP:NAD+ 2'-phosphotransferase, EC 2.7.1.23
   H(+) + NADP(+) + ADP <-> ATP + NAD(+)  (intracellular)
   Genes: ZZ6_0022
   KEGG R00104

9. NADPH:NAD+ oxidoreductase, EC 1.6.1.1, 1.6.1.2
   NADPH + NAD(+) <-> NADH(2-) + NADP(+)  (intracellular)
   Genes: ZZ6_0022
   KEGG R00112

10. Nicotinate-nucleotide:pyrophosphate phosphoribosyltransferase (carboxylating), EC 2.4.2.19
   2 H(+) + 5-phosphoribosyl diphosphate + quinolinate(2-) <-> diphosphate(3-) + CO(2) + nicotinate beta-D-ribonucleotide  (intracellular)
   Genes: ZZ6_1277
   KEGG R03348

11. Nicotinate D-ribonucleotide phosphohydrolase, EC 3.1.3.5
   nicotinate beta-D-ribonucleotide + H2O <-> beta-D-ribosylnicotinate + phosphate  (intracellular)
   Genes: ZZ6_0322
   KEGG R03346

12. glycerone phosphate:iminosuccinate alkyltransferase (cyclizing), EC 2.5.1.72
   Iminoaspartate + glycerone phosphate <-> 2 H2O + quinolinate(2-) + phosphate  (intracellular)
   Genes: ZZ6_1276
   KEGG R04292

13. Nicotinamide ribonucleotide phosphohydrolase, EC 3.1.3.5
   H2O + beta-nicotinamide D-ribonucleotide <-> beta-nicotinamide D-riboside + phosphate  (intracellular)
   Genes: ZZ6_0322
   KEGG R02323